A KEGG organism pathway
Organism: Streptococcus thermophilus CNRZ1066 (Prokaryotes > Bacteria > Bacilli > Streptococcus)
Genes are placed on KEGG's reference pathway by orthology. The organism may not use every step.

## Reactions
  L-Asparaginyl-tRNA(Asn) => L-Aspartyl-tRNA(Asn). L-Asparaginyl-tRNA(Asn) + L-Glutamate + Orthophosphate + ADP <=> L-Aspartyl-tRNA(Asn) + L-Glutamine + ATP + H2O (R04212, EC 6.3.5.6). Catalysed by aspartyl-tRNA(Asn)/glutamyl-tRNA(Gln) amidotransferase subunit A: gatA (str1626); aspartyl-tRNA(Asn)/glutamyl-tRNA(Gln) amidotransferase subunit B: gatB (str1625); aspartyl-tRNA(Asn)/glutamyl-tRNA(Gln) amidotransferase subunit C: gatC (str1627).
  L-Glutamate => L-Glutamyl-tRNA(Gln). ATP + L-Glutamate + tRNA(Gln) <=> AMP + Diphosphate + L-Glutamyl-tRNA(Gln) (R03651, EC 6.1.1.24). Catalysed by nondiscriminating glutamyl-tRNA synthetase: gltX (str1814).
  Glutaminyl-tRNA => L-Glutamyl-tRNA(Gln). Glutaminyl-tRNA + L-Glutamate + Orthophosphate + ADP <=> L-Glutamyl-tRNA(Gln) + L-Glutamine + ATP + H2O (R03905, EC 6.3.5.7). Catalysed by aspartyl-tRNA(Asn)/glutamyl-tRNA(Gln) amidotransferase subunit A: gatA; aspartyl-tRNA(Asn)/glutamyl-tRNA(Gln) amidotransferase subunit B: gatB; aspartyl-tRNA(Asn)/glutamyl-tRNA(Gln) amidotransferase subunit C: gatC.
  L-Glutamate => L-Glutamyl-tRNA(Glu). tRNA(Glu) + L-Glutamate + ATP <=> L-Glutamyl-tRNA(Glu) + Diphosphate + AMP (R05578, EC 6.1.1.24). Catalysed by nondiscriminating glutamyl-tRNA synthetase: gltX.

The pathway described above: Aminoacyl-tRNA biosynthesis - Streptococcus thermophilus CNRZ1066
KEGG pathway stc00970
Class: Genetic Information Processing > Translation
